One subsystem of 525284.18 (emmamglass/Gardnerella_Pangenome), a genome-scale metabolic model of Gardnerella vaginalis ATCC 14019: 8 reactions and 19 genes.
The model file names no subsystems; reactions are grouped by the subsystem or pathway that their identifiers have in BiGG, VMH, KEGG or MetaCyc, so a group may be only a fragment of its pathway.
The model names genes by KEGG entries, such as gvg:HMPREF0421_21247. These are probably homologs, not this organism's own genes.

1. Lactose galactohydrolase, EC 3.2.1.108
   beta-Lactose + H2O <=> beta D-Galactose + ALPHA-D-GLUCOSE  (cytosol)
   Genes: gvg:HMPREF0421_21247 or gvg:HMPREF0421_21246 or gvg:HMPREF0421_20100 or lrs:PX52LOC_03356 or bbp:BBPR_0482 or alus:STSP2_02529

2. Sucrose Alpha-Glucohydrolase, EC 3.2.1.10, 3.2.1.20, 3.2.1.26
   Sucrose + H2O <=> D-Fructose + ALPHA-D-GLUCOSE  (cytosol)
   Genes: aft:BBF96_01660 or ane:AN27039_2097 or gvg:HMPREF0421_20204 or bfr:BF1397

3. ATP:D-galactose 1-phosphotransferase, EC 2.7.1.6
   ATP + Galactose <=> D-Galactose 1-phosphate + ADP + H+  (cytosol)
   Genes: gvg:HMPREF0421_21182

4. UDPglucose:alpha-D-galactose-1-phosphate uridylyltransferase, EC 2.7.7.12
   UDP-glucose + D-Galactose 1-phosphate <=> UDP-galactose + Glucose-1-phosphate  (cytosol)
   Genes: gvg:HMPREF0421_21097 or gvg:HMPREF0421_21183

5. UDP-D-galactopyranose furanomutase, EC 5.4.99.9
   UDP-galactose <=> UDP-D-galacto-1,4-furanose  (cytosol)
   Genes: gvg:HMPREF0421_20414 or lacy:A4V08_23345

6. 4-epimerase, EC 5.1.3.2
   UDP-glucose <=> UDP-galactose  (cytosol)
   Genes: gvg:HMPREF0421_21174 or con:TQ29_09885

7. Galactan Galactohydrolase, EC 3.2.1.145, 3.2.1.23
   H2O => beta D-Galactose  (cytosol)
   Genes: arh:AHiyo8_44430 or gvg:HMPREF0421_20100 or lrs:PX52LOC_03356 or bbp:BBPR_0482 or alus:STSP2_02529

8. Protein-N(pai)-phosphohistidine:sugar N(pai)-phosphotransferase, EC 2.7.1.69
   beta-Lactose + Protein N-pros-phosphohistidine <=> Lactose-6-phosphate + Protein histidine  (cytosol)
   Genes: erm:EYR00_14535

Subsystem: Galactose metabolism